Cell wall biosynthesis in Escherichia coli KTE163
Subsystem of AGORA2 Escherichia coli KTE163, a genome-scale metabolic model of Escherichia coli KTE163, version 2.01. It holds 39 reactions and 36 genes.

1. R07384 (CDPEAS)
   CMP + 2 H+ + Plasmenylethanolamine ⇌ 1-Alkenyl-2-acylglycerol + CDP-ethanolamine(1-)  (cytosol)
   Genes: WP_000964131.1 or WKG_RS22610

2. Ethanolamine ammonia-lyase (ETHAAL), EC 4.3.1.7
   Ethanolamine → Acetaldehyde + Ammonium  (cytosol)
   Genes: WKG_RS09975 or (WP_000372364.1 or WKG_RS09980) or (WKG_RS17105 or WP_000423742.1)

3. Ethanolamine phosphorylase (ETHAP), EC 4.99.1.-
   Ethanolamine + phosphate → (2-Aminoethyl)phosphonate + Hydrogen peroxide  (cytosol)
   Genes: WKG_RS05370

4. glucosamine-1-phosphate N-acetyltransferase (G1PACT), EC 2.3.1.157
   Acetyl-CoA + D-Glucosamine 1-phosphate → N-Acetyl-D-glucosamine 1-phosphate + CoA + H+  (cytosol)
   Genes: 1169396.3.4161_5_4.peg

5. glutamine synthetase (uaaAgld) (GLNSP1), EC 6.3.1.2
   ATP + Ammonium + Undecaprenyl-diphospho-N-acetylmuramoyl-(N-acetylglucosamine)-L-alanyl-D-glutamyl-L-lysyl-D-alanyl-D-alanine → ADP + H+ + phosphate + Undecaprenyl-diphospho-N-acetylmuramoyl-(N-acetylglucosamine)-L-alanyl-D-glutaminyl-L-lysyl-D-alanyl-D-alanine  (cytosol)
   Genes: WKG_RS02805

6. 3-hydroxybutyryl-CoA dehydrogenase (HBCD), EC 1.1.1.157
   3-hydroxyadipyl-CoA + NAD+ → 2 H+ + NADH + 3-Oxoadipyl-CoA  (cytosol)

7. Hexadecanoyl(palmitoyl)-glycerol-3-phosphate O-acyltransferase (HDG3PACT)
   Glycerol 3-phosphate + fa6coa,Iso-C16:0 CoA Isohexadecanoyl-CoA ⇌ 1-hexadecanoyl-sn-glycerol 3-phosphate + CoA  (cytosol)
   Genes: (WKG_RS01925 or WP_001272796.1) or (WKG_RS17310 and WKG_RS06840)

8. phosphoglucosamine mutase (PGAMT), EC 5.4.2.10
   D-Glucosamine 1-phosphate ⇌ D-Glucosamine 6-phosphate  (cytosol)
   Genes: 1169396.3.3571_3.peg

9. Stearoyl-glycerol-3-phosphate O-acyltransferase (SGAT)
   Glycerol 3-phosphate + Stearoyl-CoA (n-C18:0CoA) → 1-octadecanoyl-sn-glycerol 3-phosphate + CoA  (cytosol)
   Genes: (WP_001272796.1 or WKG_RS01925) or (WKG_RS17310 and WKG_RS06840)

10. Tetradecanoyl-CoA(myristoyl)-glycerol-3-phosphate O-acyltransferase (TDG3PACT)
   Glycerol 3-phosphate + Tetradecanoyl-CoA (n-C14:0CoA) ⇌ 1-tetradecanoyl-sn-glycerol 3-phosphate + CoA  (cytosol)
   Genes: (WKG_RS01925 or WP_001272796.1) or (WKG_RS17310 and WKG_RS06840)

11. dTDP-4-amino-4,6-dideoxy-D-glucose transaminase (TDPAGTA), EC 2.6.1.59
   dTDP-4-dehydro-6-deoxy-alpha-D-glucose(2-) + L-glutamate → 2-Oxoglutarate + dTDP-4-amino-4,6-dideoxy-D-galactose  (cytosol)
   Genes: WKG_RS03175

12. dTDP-4-amino-4,6-dideoxy-D-glucose acetyltransferase (TDPADGAT), EC 2.3.1.210
   Acetyl-CoA + dTDP-4-amino-4,6-dideoxy-D-galactose → CoA + dTDP-4-acetamido-4,6-dideoxy-D-galactose + H+  (cytosol)
   Genes: WKG_RS03180

13. DTDP-4-Dehydrorhamnose 3, 5-Epimerase (TDPDRE), EC 5.1.3.13
   dTDP-4-dehydro-6-deoxy-alpha-D-glucose(2-) → dTDP-4-dehydro-6-deoxy-L-mannose(2-)  (cytosol)

14. myristoyl-lipoteichoic acid synthesis (n=24), linked, N-acetylglucosamine substituted (TECA5S140), EC 2.7.8.-
   Myristoyllipoteichoic acid (n=24), linked, unsubstituted + 24 UDP-N-acetyl-alpha-D-glucosamine(2-) ⇌ 24 H+ + Myristoyllipoteichoic acid (n=24), linked, N-acetyl-D-glucosamine + 24 UDP  (cytosol)
   Genes: WKG_RS03210

15. palmitoyl-lipoteichoic acid synthesis (n=24), linked, N-acetylglucosamine substituted (TECA5S160), EC 2.7.8.-
   Palmitoyllipoteichoic acid (n=24), linked, unsubstituted + 24 UDP-N-acetyl-alpha-D-glucosamine(2-) ⇌ 24 H+ + Palmitoyllipoteichoic acid (n=24), linked, N-acetyl-D-glucosamine + 24 UDP  (cytosol)
   Genes: WKG_RS03210

16. stearoyl-lipoteichoic acid synthesis (n=24), linked, N-acetylglucosamine substituted (TECA5S180), EC 2.7.8.-
   Stearoyllipoteichoic acid (n=24), linked, unsubstituted + 24 UDP-N-acetyl-alpha-D-glucosamine(2-) ⇌ 24 H+ + Stearoyllipoteichoic acid (n=24), linked, N-acetyl-D-glucosamine + 24 UDP  (cytosol)
   Genes: WKG_RS03210

17. anteisopentadecanoyl-lipoteichoic acid synthesis (n=24), linked, N-acetylglucosamine substituted (TECA5SAI15), EC 2.7.8.-
   Anteisopentadecanoyllipoteichoic acid (n=24), linked, unsubstituted + 24 UDP-N-acetyl-alpha-D-glucosamine(2-) ⇌ Anteisopentadecanoyllipoteichoic acid (n=24), linked, N-acetyl-D-glucosamine + 24 H+ + 24 UDP  (cytosol)
   Genes: WKG_RS03210

18. anteisoheptadecanoyl-lipoteichoic acid synthesis (n=24), linked, N-acetylglucosamine substituted (TECA5SAI17), EC 2.7.8.-
   Anteisoheptadecanoyllipoteichoic acid (n=24), linked, unsubstituted + 24 UDP-N-acetyl-alpha-D-glucosamine(2-) ⇌ Anteisoheptadecanoyllipoteichoic acid (n=24), linked, N-acetyl-D-glucosamine + 24 H+ + 24 UDP  (cytosol)
   Genes: WKG_RS03210

19. isotetradecanoyl-lipoteichoic acid synthesis (n=24), linked, N-acetylglucosamine substituted (TECA5SI14), EC 2.7.8.-
   Isotetradecanoyllipoteichoic acid (n=24), linked, unsubstituted + 24 UDP-N-acetyl-alpha-D-glucosamine(2-) ⇌ 24 H+ + Isotetradecanoyllipoteichoic acid (n=24), linked, N-acetyl-D-glucosamine + 24 UDP  (cytosol)
   Genes: WKG_RS03210

20. isopentadecanoyl-lipoteichoic acid synthesis (n=24), linked, N-acetylglucosamine substituted (TECA5SI15), EC 2.7.8.-
   Isopentadecanoyllipoteichoic acid (n=24), linked, unsubstituted + 24 UDP-N-acetyl-alpha-D-glucosamine(2-) ⇌ 24 H+ + Isopentadecanoyllipoteichoic acid (n=24), linked, N-acetyl-D-glucosamine + 24 UDP  (cytosol)
   Genes: WKG_RS03210

21. isohexadecanoyl-lipoteichoic acid synthesis (n=24), linked, N-acetylglucosamine substituted (TECA5SI16), EC 2.7.8.-
   Isohexadecanoyllipoteichoic acid (n=24), linked, unsubstituted + 24 UDP-N-acetyl-alpha-D-glucosamine(2-) ⇌ 24 H+ + Isohexadecanoyllipoteichoic acid (n=24), linked, N-acetyl-D-glucosamine + 24 UDP  (cytosol)
   Genes: WKG_RS03210

22. isoheptadecanoyl-lipoteichoic acid synthesis (n=24), linked, N-acetylglucosamine substituted (TECA5SI17), EC 2.7.8.-
   Isoheptadecanoyllipoteichoic acid (n=24), linked, unsubstituted + 24 UDP-N-acetyl-alpha-D-glucosamine(2-) ⇌ 24 H+ + Isoheptadecanoyllipoteichoic acid (n=24), linked, N-acetyl-D-glucosamine + 24 UDP  (cytosol)
   Genes: WKG_RS03210

23. UDP-N-acetylenolpyruvoylglucosamine reductase (UAPGR), EC 1.1.1.158
   H+ + NADPH + UDP-N-acetyl-3-O-(1-carboxyvinyl)-D-glucosamine → NADP+ + UDP-N-acetylmuramate  (cytosol)
   Genes: WKG_RS02305 or WP_001016666.1

24. UDP-N-acetylmuramoyl-L-alanine synthetase (UAMAS), EC 6.3.2.8
   L-alanine + ATP + UDP-N-acetylmuramate → ADP + H+ + phosphate + UDP-N-acetylmuramoyl-L-alanine  (cytosol)
   Genes: WKG_RS22590 or (WP_000919231.1 or WP_000044868.1)

25. UDP-N-acetylmuramoyl-L-alanyl-D-glutamate synthetase (UAMAGS), EC 6.3.2.9
   ATP + D-Glutamate + UDP-N-acetylmuramoyl-L-alanine → ADP + H+ + phosphate + UDP-N-acetylmuramoyl-L-alanyl-D-glutamate  (cytosol)
   Genes: WKG_RS22605

26. UDP-N-acetylmuramoyl-L-alanyl-D-glutamate:L-lysine ligase (AMAGLL)
   ATP + L-lysine + UDP-N-acetylmuramoyl-L-alanyl-D-glutamate ⇌ ADP + H+ + phosphate + UDP-N-acetylmuramoyl-L-alanyl-alpha-D-glutamyl-L-lysine  (cytosol)
   Genes: WP_000192748.1 or WKG_RS07710

27. UDP-N-acetylmuramoyl-L-alanyl-D-glutamyl-meso-2,6-diaminopimelate synthetase (UAAGDS), EC 6.3.2.13
   meso-2,6-Diaminoheptanedioate + ATP + UDP-N-acetylmuramoyl-L-alanyl-D-glutamate → ADP + H+ + phosphate + UDP-N-acetylmuramoyl-L-alanyl-D-gamma-glutamyl-meso-2,6-diaminopimelate  (cytosol)
   Genes: WKG_RS22620

28. UDP-N-acetylmuramoyl-L-alanyl-D-glutamyl-meso-2,6-diaminopimeloyl-D-alanyl-D-alanine synthetase (UGMDDS), EC 6.3.2.15
   D-Alanyl-D-alanine + ATP + UDP-N-acetylmuramoyl-L-alanyl-D-gamma-glutamyl-meso-2,6-diaminopimelate → ADP + H+ + phosphate + UDP-N-acetylmuramoyl-L-alanyl-D-glutamyl-meso-2,6-diaminopimeloyl-D-alanyl-D-alanine  (cytosol)

29. phospho-N-acetylmuramoyl-pentapeptide-transferase (meso-2,6-diaminopimelate) (PAPPT3), EC 2.7.8.13
   Undecaprenyl phosphate + UDP-N-acetylmuramoyl-L-alanyl-D-glutamyl-meso-2,6-diaminopimeloyl-D-alanyl-D-alanine → Undecaprenyl-diphospho-N-acetylmuramoyl-L-alanyl-D-glutamyl-meso-2,6-diaminopimeloyl-D-alanyl-D-alanine + UMP  (cytosol)
   Genes: WKG_RS22610 or WP_000964131.1

30. UDP-N-acetylglucosamine-N-acetylmuramyl-(pentapeptide)pyrophosphoryl-undecaprenol N-acetylglucosamine transferase (UAGPT3), EC 2.4.1.227
   UDP-N-acetyl-alpha-D-glucosamine(2-) + Undecaprenyl-diphospho-N-acetylmuramoyl-L-alanyl-D-glutamyl-meso-2,6-diaminopimeloyl-D-alanyl-D-alanine → H+ + Undecaprenyl-diphospho-N-acetylmuramoyl-(N-acetylglucosamine)-L-ala-D-glu-meso-2,6-diaminopimeloyl-D-ala-D-ala + UDP  (cytosol)
   Genes: WP_000016559.1 or WKG_RS22595

31. glutamine synthetase (uaagmda) (GLNSP3), EC 6.3.1.2
   ATP + Ammonium + Undecaprenyl-diphospho-N-acetylmuramoyl-(N-acetylglucosamine)-L-ala-D-glu-meso-2,6-diaminopimeloyl-D-ala-D-ala → ADP + H+ + phosphate + Undecaprenyl-diphospho-N-acetylmuramoyl-(N-acetylglucosamine)-L-alanyl-D-glutaminyl-meso-2,6-diaminopimeloyl-D-alanyl-D-alanine  (cytosol)
   Genes: WKG_RS02805

32. Peptidoglycan subunit synthesis (PEPGLY)
   Peptidoglycan polymer (n-1 subunits) + H+ + Undecaprenyl-diphospho-N-acetylmuramoyl-(N-acetylglucosamine)-L-ala-D-glu-meso-2,6-diaminopimeloyl-D-ala-D-ala → Peptidoglycan polymer (n subunits) + CO2 + Undecaprenyl diphosphate  (cytosol)
   Genes: WKG_RS05235 or WKG_RS22310

33. undecaprenyl-diphosphatase (UDCPDP), EC 3.6.1.27
   H2O + Undecaprenyl diphosphate → H+ + phosphate + Undecaprenyl phosphate  (cytosol)
   Genes: WP_001281927.1 or WKG_RS06850 or WP_001324525.1

34. UDP-N-acetylglucosamine:undecaprenylphosphate N-acetylglucosamine -1-phosphate transferase (ACGAMT), EC 2.7.8.33
   UDP-N-acetyl-alpha-D-glucosamine(2-) + Undecaprenyl phosphate → UMP + Undecaprenyl diphospho N-acetyl-glucosamine  (cytosol)
   Genes: WKG_RS03210

35. phospho-N-acetylmuramoyl-pentapeptide-transferase (gamma-glutamate) (PAPPT2), EC 2.7.8.13
   UDP-N-acetylmuramoyl-L-alanyl-gamma-D-glutamyl-L-lysyl-D-alanyl-D-alanine + Undecaprenyl phosphate → Undecaprenyl-diphospho-N-acetylmuramoyl-L-alanyl-gamma-D-glutamyl-L-lysyl-D-alanyl-D-alanine + UMP  (cytosol)
   Genes: WP_000964131.1 or WKG_RS22610

36. UDP-N-acetylglucosamine-N-acetylmuramyl-(pentapeptide)pyrophosphoryl-undecaprenol N-acetylglucosamine transferase (UAGPT2), EC 2.4.1.227
   Undecaprenyl-diphospho-N-acetylmuramoyl-L-alanyl-gamma-D-glutamyl-L-lysyl-D-alanyl-D-alanine + UDP-N-acetyl-alpha-D-glucosamine(2-) → H+ + Undecaprenyl-diphospho-N-acetylmuramoyl-(N-acetylglucosamine)-L-alanyl-gamma-D-glutamyl-L-lysyl-D-alanyl-D-alanine + UDP  (cytosol)
   Genes: WP_000016559.1 or WKG_RS22595

37. glutamine synthetase (uaaGgla) (GLNSP2), EC 6.3.1.2
   ATP + Ammonium + Undecaprenyl-diphospho-N-acetylmuramoyl-(N-acetylglucosamine)-L-alanyl-gamma-D-glutamyl-L-lysyl-D-alanyl-D-alanine → ADP + H+ + phosphate + Undecaprenyl-diphospho-N-acetylmuramoyl-(N-acetylglucosamine)-L-alanyl-D-isoglutaminyl-L-lysyl-D-alanyl-D-alanine  (cytosol)
   Genes: WKG_RS02805

38. Undecaprenyl diphosphate synthase (UDCPDPS), EC 2.5.1.31
   Farnesyl diphosphate + 8 Isopentenyl diphosphate → 8 Diphosphate + Undecaprenyl diphosphate  (cytosol)
   Genes: WKG_RS22195

39. URFGTT, EC 2.1.1.-
   2-Octaprenyl-6-methoxy-1,4-benzoquinone + S-Adenosyl-L-methionine → 2-Octaprenyl-3-methyl-6-methoxy-1,4-benzoquinone + S-Adenosyl-L-homocysteine + H+  (cytosol)
   Genes: 1169396.3.4254_13.peg

Genes: WKG_RS03210, WP_000192748.1, WKG_RS07710, WP_000964131.1, WKG_RS22610, WKG_RS09975, WP_000372364.1, WKG_RS09980, WKG_RS17105, WP_000423742.1, WKG_RS05370, 1169396.3.4161_5_4.peg, WKG_RS02805, WKG_RS01925, WP_001272796.1, WKG_RS17310, WKG_RS06840, WKG_RS05235, WKG_RS22310, 1169396.3.3571_3.peg, WKG_RS03180, WKG_RS03175, WKG_RS22620, WP_000016559.1, WKG_RS22595, WKG_RS22605, WKG_RS22590, WP_000919231.1, WP_000044868.1, WKG_RS02305, WP_001016666.1, WP_001281927.1, WKG_RS06850, WP_001324525.1, WKG_RS22195, 1169396.3.4254_13.peg